Nucleotide sugar metabolism in Salmonella enterica subsp enterica serovar Agona str 07 O 05
Subsystem of AGORA2 Salmonella enterica subsp enterica serovar Agona str 07 O 05, a genome-scale metabolic model of Salmonella enterica subsp enterica serovar Agona str 07 O 05, version 2.01. It holds 6 reactions and 14 genes.

1. GTP:alpha-D-glucose-1-phosphate guanylyltransferase (AGPGT)
   D-Glucose 1-phosphate + GTP + proton => GDP-glucose + Diphosphate  (cytosol)
   Genes: SA07_RS19495 or WP_000011576.1

2. CDP-3,6-dideoxy-D-glucose 2-epimerase (DDOGE)
   CDP-3,6-dideoxy-D-glucose <=> CDP-3,6-dideoxy-D-mannose  (cytosol)
   Genes: SA07_RS25360

3. ADP:glucose-1-phosphate adenylyltransferase (G1PAT)
   ADP + D-Glucose 1-phosphate + proton <=> ADP alpha-D-glucoside(2-) + hydrogenphosphate  (cytosol)
   Genes: WP_001092269.1

4. Glucose-1-Phosphate Thymidylyltransferase (G1PTT), EC 2.7.7.24
   dTTP + D-Glucose 1-phosphate + proton => dTDP-glucose(2-) + Diphosphate  (cytosol)
   Genes: SA07_RS25375 or WP_000857531.1 or SA07_RS21010 or WP_000676080.1

5. DTDPglucose 4, 6-Dehydratase (TDPGDH), EC 4.2.1.46
   dTDP-glucose(2-) => dTDP-4-dehydro-6-deoxy-alpha-D-glucose(2-) + Water  (cytosol)
   Genes: WP_000697849.1 or SA07_RS25370 or WP_000822143.1 or SA07_RS21000

6. ATP:D-ribose-5-phosphate 1-phosphotransferase (R5PPT)
   ATP + alpha-D-Ribose 5-phosphate <=> ADP + proton + D-Ribose 1,5-bisphosphate  (cytosol)
   Genes: WP_000068097.1 or SA07_RS17910

Genes: SA07_RS19495, WP_000011576.1, SA07_RS25360, WP_001092269.1, SA07_RS25375, WP_000857531.1, SA07_RS21010, WP_000676080.1, WP_000068097.1, SA07_RS17910, WP_000697849.1, SA07_RS25370, WP_000822143.1, SA07_RS21000